Arginine and proline metabolism in Saccharomyces cerevisiae S288C
Subsystem of Model Exported from COBRA Toolbox (hongzhonglu/yeast_GEM_multi_omics_analysis), a genome-scale metabolic model of Saccharomyces cerevisiae S288C. It holds 14 reactions and 9 genes.

reaction | equation | compartment | EC | gene rule | PMID
adenosylmethionine decarboxylase | H+ + S-adenosyl-L-methionine → carbon dioxide + S-adenosylmethioninamine | cytoplasm | - | SPE2 | -
spermidine synthase | putrescine + S-adenosylmethioninamine → 5'-S-methyl-5'-thioadenosine + H+ + spermidine | cytoplasm | - | SPE3 | -
spermine synthase | S-adenosylmethioninamine + spermidine → 5'-S-methyl-5'-thioadenosine + H+ + spermine | cytoplasm | - | SPE4 | -
poylamine oxidase | H2O + oxygen + spermine → 3-aminopropanal + hydrogen peroxide + spermidine | cytoplasm | - | FMS1 | -
spermidine acetyltransferase | acetyl-CoA + spermidine → coenzyme A + H+ + N(1)-acetylspermidine | cytoplasm | - | - | -
diamine transaminase | acetyl-CoA + spermine → coenzyme A + H+ + N(1)-acetylspermine | cytoplasm | - | PAA1 | -
ornithine transaminase | 2-oxoglutarate + ornithine → L-glutamate + L-glutamic 5-semialdehyde | cytoplasm | - | CAR2 | -
glutamate 5-kinase | ATP + L-glutamate → ADP + L-gamma-glutamyl phosphate | cytoplasm | - | PRO1 | -
glutamate-5-semialdehyde dehydrogenase | H+ + L-gamma-glutamyl phosphate + NADPH → L-glutamic 5-semialdehyde + NADP(+) + phosphate | cytoplasm | - | PRO2 | -
L-glutamate 5-semialdehyde dehydratase | L-glutamic 5-semialdehyde ⇌ 1-pyrroline-5-carboxylate + H+ + H2O | cytoplasm | - | - | -
pyrroline-5-carboxylate reductase | 1-pyrroline-5-carboxylate + 2 H+ + NADPH → L-proline + NADP(+) | cytoplasm | - | PRO3 | -
L-1-pyrroline-3-hydroxy-5-carboxylate spontaneous conversion to L-4-hydroxyglutamate semialdehyde | 1-pyrroline-3-hydroxy-5-carboxylic acid + H+ + H2O → L-4-hydroxyglutamic semialdehyde | cytoplasm | - | - | -
R07420 | N-phosphocreatine → phosphate + creatinine | cytoplasm | - | - | -
ATP:L-arginine Nomega-phosphotransferase | ADP + H+ + N(omega)-phospho-L-arginine ⇌ ATP + L-arginine | cytoplasm | - | - | -

Genes: SPE2, PRO1, PRO2, CAR2, FMS1, PRO3, SPE3, SPE4, PAA1